One subsystem of AGORA2 Enterococcus faecalis B2255, a genome-scale metabolic model of Enterococcus faecalis B2255, version 2.01: 16 reactions and 12 genes.

1. Cytosine Deaminase, EC 3.5.4.1
   cytosine + H2O + H+ → Ammonium + uracil  (cytosol)
   Genes: S9S_RS06330 or S9S_RS06385 or S9S_RS09715 or S9S_RS09710
   Rhea 20608; KEGG R00974; MetaNetX MNXR96927

2. Pyrimidine-Nucleoside Phosphorylase (Uracil), EC 2.4.2.2, 2.4.2.3
   phosphate + Uridine ⇌ alpha-D-Ribose 1-phosphate + uracil  (cytosol)
   Genes: S9S_RS04855
   Rhea 24391; KEGG R01876; MetaNetX MNXR103377

3. pyrimidine nucleoside phosphorylase cytosine, EC 2.4.2.2
   cytosine + alpha-D-Ribose 1-phosphate ⇌ Cytidine + phosphate  (cytosol)
   Genes: S9S_RS04855
   MetaNetX MNXR4547

4. Cytidine Deaminase, EC 3.5.4.5
   Cytidine + H2O + H+ → Ammonium + Uridine  (cytosol)
   Genes: S9S_RS04865
   Rhea 16072; KEGG R01878; MetaNetX MNXR97039

5. DCMP Deaminase, EC 3.5.4.12
   dCMP + H2O + H+ ⇌ dUMP + Ammonium  (cytosol)
   Genes: S9S_RS16105
   Rhea 22927; KEGG R01663; MetaNetX MNXR97185

6. 5-Nucleotidase (dUMP), EC 3.1.3.5, 3.1.3.89
   dUMP + H2O → Deoxyuridine + phosphate  (cytosol)
   Genes: S9S_RS04530
   Rhea 29358; KEGG R02102; MetaNetX MNXR102028

7. NAD dependent dihydoorotic acid dehydrogenase
   (S)-dihydroorotate + NAD+ → H+ + NADH + Orotate  (cytosol)
   Genes: 1157355.3.1644_11.peg or 1157355.3.1645_10.peg

8. Dihydropyrimidinase (5, 6-Dihydrouracil), EC 3.5.2.2
   5,6-dihydrouracil + H2O → N-carbamoyl-beta-alaninate + H+  (cytosol)
   Genes: S9S_RS16565
   Rhea 16124; KEGG R02269; MetaNetX MNXR97432

9. Dihydropyrimidinase (Dihydrothymine), EC 3.5.2.2
   5,6-dihydrothymine + H2O → 3-Ureidoisobutyrate + H+  (cytosol)
   Genes: S9S_RS16565
   MetaNetX MNXR97433

10. DUTP Diphosphatase, EC 3.6.1.-, 3.6.1.23, 3.6.1.9
   dUTP + H2O → dUMP + H+ + Diphosphate  (cytosol)
   Genes: S9S_RS04425
   Rhea 10251; KEGG R02100; MetaNetX MNXR97822

11. 5-Methylcytosine aminohydrolase, EC 3.5.4.1
   5-Methylcytosine + H2O + H+ → Ammonium + Thymine  (cytosol)
   Genes: S9S_RS06330 or S9S_RS06385 or S9S_RS09715 or S9S_RS09710
   MetaNetX MNXR83288

12. 5-Nucleotidase (UMP), EC 3.1.3.5
   H2O + UMP → phosphate + Uridine  (cytosol)
   Genes: S9S_RS04530
   Rhea 29362; KEGG R00963; MetaNetX MNXR102032

13. 5-Nucleotidase (dCMP), EC 3.1.3.5, 3.1.3.89
   dCMP + H2O → Deoxycytidine + phosphate  (cytosol)
   Genes: S9S_RS04530
   Rhea 29366; KEGG R01664; MetaNetX MNXR102033

14. Deoxycytidine Deaminase, EC 3.5.4.5
   Deoxycytidine + H2O + H+ → Deoxyuridine + Ammonium  (cytosol)
   Genes: S9S_RS04865
   Rhea 13436; KEGG R02485; MetaNetX MNXR97207

15. 5-Nucleotidase (CMP), EC 3.1.3.5, 3.1.3.91
   CMP + H2O → Cytidine + phosphate  (cytosol)
   Genes: S9S_RS04530
   Rhea 29370; KEGG R00511; MetaNetX MNXR102034

16. 5-Nucleotidase (dTMP), EC 3.1.3.35, 3.1.3.5, 3.1.3.89
   dTMP + H2O → phosphate + Thymidine  (cytosol)
   Genes: S9S_RS04530
   Rhea 11083; KEGG R01569; MetaNetX MNXR102035

Genes: S9S_RS06330, S9S_RS06385, S9S_RS09715, S9S_RS09710, S9S_RS04865, S9S_RS16105, 1157355.3.1644_11.peg, 1157355.3.1645_10.peg, S9S_RS16565, S9S_RS04425, S9S_RS04530, S9S_RS04855

Subsystem: Pyrimidine catabolism